One subsystem of KBase model GCF_000157355.2, a genome-scale metabolic model of Enterococcus casseliflavus EC20: 4 reactions and 7 genes.
The model file names no subsystems; reactions are grouped by the subsystem or pathway that their identifiers have in BiGG, VMH, KEGG or MetaCyc, so a group may be only a fragment of its pathway.

reaction | equation | compartment | EC | gene rule | PMID
dTDPglucose 4,6-hydro-lyase | dTDPglucose -> H2O + dTDP-4-oxo-6-deoxy-D-glucose | cytosol | 4.2.1.46 | ECBG_RS05545 | -
1D-myo-Inositol 3-phosphate phosphohydrolase | H2O + Inositol 3-phosphate -> Phosphate + L-Inositol | cytosol | 3.1.3.25 | ECBG_RS09080 | -
myo-Inositol:NAD+ 2-oxidoreductase | NAD + L-Inositol <-> NADH + H+ + 2-Inosose | cytosol | 1.1.1.18 | ECBG_RS13105 and ECBG_RS03540 and ECBG_RS03425 | -
ATP:D-glucose 6-phosphotransferase | ATP + D-Glucose <-> ADP + H+ + D-glucose-6-phosphate | cytosol | 2.7.1.1, 2.7.1.2 | ECBG_RS03455 and ECBG_RS10625 | -

Genes: ECBG_RS05545, ECBG_RS13105, ECBG_RS03540, ECBG_RS03425, ECBG_RS09080, ECBG_RS03455, ECBG_RS10625

Subsystem: Streptomycin biosynthesis